Propanoate metabolism in Homo sapiens
Subsystem of blankName (kaist-sbml/BtaSBML2964), a genome-scale metabolic model of Homo sapiens. It holds 23 reactions and 45 genes.

- ATP + CoA + propanoate => AMP + PPi + propanoyl-CoA in the cytosol. Propanoate:CoA ligase (AMP-forming) (EC 6.2.1.17, 6.2.1.1, 3.1.2.2), encoded by ACSS3 or ACSS2 or ACSS1. PMID 11013297, 11013297, 10843999, 11150295, 1924964, 2009071, 7341659. Rhea 20374, 20373; KEGG R00925; MetaNetX MNXR106753, MNXR95222.
- AMP + H+ + propanoyl-CoA <=> CoA + propinol adenylate in the cytosol. Propionyladenylate:CoA propionyltransferase (EC 6.2.1.17, 6.2.1.1), encoded by ACSS3 or ACSS2 or ACSS1. PMID 10843999, 1924964, 2009071, 2884217, 7341659. KEGG R00926; MetaNetX MNXR105315, MNXR106754.
- H2O + OAA + propanoyl-CoA => 2-methylcitrate + CoA + H+ in the cytosol. propanoyl-CoA:oxaloacetate C-propanoyltransferase (thioester-hydrolysing, 1-carboxyethyl-forming), no gene assigned. Rhea 57493, 57492; KEGG R00931; MetaNetX MNXR101417.
- 2-oxobutyrate + CoA + NAD+ => CO2 + NADH + propanoyl-CoA in the mitochondria. MAR03800 (EC 1.2.7.2), encoded by BCKDHB and DLD and DBT and BCKDHA. PMID 2649080, 283398, 3718468, 9381974. MetaNetX MNXR102133.
- FAD + propanoyl-CoA => acrylyl-CoA + FADH2 in the mitochondria. MAR03212 (EC 1.3.99.3), encoded by ACAD10 or ACADM or ACADS or ACAD8 or ACAD9 or ACADSB or ACAD11. KEGG R00924; MetaNetX MNXR103101.
- AMP + PPi + propanoyl-CoA <=> ATP + CoA + propanoate in the mitochondria. Propanoate:CoA ligase (AMP-forming) (EC 6.2.1.17), encoded by ACSS3 or ACSS2 or ACSS1. PMID 10843999, 11150295, 1924964, 2009071, 7341659. Rhea 20376, 20373; KEGG R00925; MetaNetX MNXR106753, MNXR95222.
- ATP + H+ + propanoate <=> PPi + propinol adenylate in the mitochondria. ATP:propanoate adenylyltransferase (EC 6.2.1.1, 6.2.1.17), encoded by ACSS3 or ACSS2 or ACSS1. PMID 10843999, 1924964, 2009071, 2884217, 7341659. KEGG R01354; MetaNetX MNXR105322, MNXR106947.
- 2 propanoyl-CoA <=> CoA + 2-Methyl-3-Oxo-Valeryl Coenzyme A in the mitochondria. Formation of 2-Methyl-3-Oxo-Valeryl Coa (EC 2.3.1.9), encoded by ACAT1.
- H2O + 2-Methyl-3-Oxo-Valeryl Coenzyme A => CoA + H+ + 2-Methyl-3-Oxo-Valerate in the mitochondria. Formation of 2-Methyl-3-Oxo-Valerate, no gene assigned.
- H+ + malonyl-CoA => acetyl-CoA + CO2 in the cytosol. malonyl-CoA carboxy-lyase (acetyl-CoA-forming) (EC 4.1.1.9), encoded by MLYCD. PMID 101148, 10455107, 15003260, 4180063, 4731972, 5578610, 9869665. Rhea 18782, 18781; KEGG R00233; MetaNetX MNXR101412.
- H+ + malonyl-CoA => acetyl-CoA + CO2 in the mitochondria. malonyl-CoA carboxy-lyase (acetyl-CoA-forming) (EC 4.1.1.9), encoded by MLYCD. PMID 101148, 10455107, 15003260, 4180063, 4731972, 5578610, 9869665. Rhea 18782, 18781; KEGG R00233; MetaNetX MNXR101412.
- H+ + malonyl-CoA => acetyl-CoA + CO2 in the peroxisome. malonyl-CoA carboxy-lyase (acetyl-CoA-forming) (EC 4.1.1.9), encoded by MLYCD. PMID 101148, 10455107, 15003260, 4180063, 4731972, 5578610, 9869665. Rhea 18782, 18781; KEGG R00233; MetaNetX MNXR101412.
- ATP + H+ + propanoate => PPi + propinol adenylate in the cytosol. ATP:propanoate adenylyltransferase (EC 6.2.1.1, 6.2.1.17), encoded by ACSS3 or ACSS2 or ACSS1. PMID 10843999, 1924964, 2009071, 2884217, 7341659. KEGG R01354; MetaNetX MNXR105322, MNXR106947.
- acetoacetate + H+ => acetone + CO2 in the mitochondria. Acetoacetate carboxy-lyase (acetone-forming) (EC 4.1.1.4), no gene assigned. PMID 4076528, 4624981, 963888. Rhea 19730, 19729; KEGG R01366; MetaNetX MNXR95442.
- 3-hydroxypropionyl-CoA + H2O => CoA + H+ + hydracrylate in the mitochondria. MAR04741 (EC 3.1.2.4), encoded by HIBCH. PMID 10989434, 8188708, 8824301. KEGG R03158; MetaNetX MNXR94900.
- hydracrylate + NAD+ => 3-oxopropanoate + H+ + NADH in the mitochondria. 3-hydroxypropanoate:NAD+ oxidoreductase (EC 1.1.1.59), encoded by DHCR24. PMID 13672942. KEGG R01608; MetaNetX MNXR94902.
- 3-oxopropanoate + CoA + NAD+ => acetyl-CoA + CO2 + NADH in the mitochondria. 3-Oxopropanoate:NAD+ oxidoreductase (decarboxylating, CoA-acetylating) (EC 1.2.1.18, 1.2.1.27), encoded by ALDH6A1. PMID 10989432, 1527093, 2768248, 4285894. Rhea 22993, 22992; KEGG R00705; MetaNetX MNXR101665.
- 2 H+ + malonyl-CoA + NADPH <=> H2O + NADP+ + 3-oxopropionyl-CoA in the mitochondria. 3-oxopropionyl-CoA:NAD+ oxidoreductase, no gene assigned. KEGG R00744; MetaNetX MNXR102146.
- 3-hydroxypropionyl-CoA + NADP+ <=> H+ + NADPH + 3-oxopropionyl-CoA in the mitochondria. 3-hydroxypropionyl-CoA:NADP+ oxidoreductase (EC 1.1.1.-), encoded by HSD17B14 or HSD3B7 or DHRS2 or HTATIP2 or RDH10 or MDH1B or RDH12 or CBR4 or CTBP1 or RDH13 or BDH2 or HSD11B1L or SDR9C7 or SDR16C5 or HSD11B2 or SDR42E2 or SDR42E1 or WWOX or AKR1C1 or ADH5 or AKR1B10 or HSD17B11 or AKR1C4 or HSD17B8 or AKR1B15 or RDH14. KEGG R04919; MetaNetX MNXR100685.
- NAD+ + hydracrylate <=> H+ + NADH + 3-oxopropanoate in the cytosol. 3-Hydroxypropionate Dehydrogenase (EC 1.1.1.59), no gene assigned. PMID 4507604. MetaNetX MNXR94902.
- ATP + CoA + propanoate => ADP + Pi + propanoyl-CoA in the cytosol. Acetate Coenzyme A Ligase (ADP-Forming) (EC 6.2.1.13), encoded by ACSS2. PMID 10843999. Rhea 29844, 29843; MetaNetX MNXR95221.
- H2O + (Z)-But-2-Ene-1,2,3-Tricarboxylate <=> (2S,3R)-3-Hydroxybutane-1,2,3-Tricarboxylate in the cytosol. 2-Methylisocitrate Dehydratase (EC 4.2.1.99), no gene assigned. PMID 7675781, 856801. MetaNetX MNXR101580.
- H+ + NADH + 2-Methyl-3-Oxo-Valerate <=> NAD+ + 2-Methyl-3-Hydroxy-Valerate in the cytosol. Formation of 2-Methyl-3-Hydroxy-Valerate, no gene assigned.